One subsystem of S57_minglc_871_04-11-2021 (andreas-wagner-uzh/community-assembly-2022), a genome-scale metabolic model of an organism or community that the file does not name: 9 reactions.
The model file names no subsystems; reactions are grouped by the subsystem or pathway that their identifiers have in BiGG, VMH, KEGG or MetaCyc, so a group may be only a fragment of its pathway.

- H2O + 5-Acetamidopentanoate <=> Acetate + 5-Aminopentanoate in the cytosol. 5-Acetamidopentanoate amidohydrolase, no gene assigned.
- H2O + N6-Acetyl-L-lysine => Acetate + L-Lysine in the cytosol. N6-Acyl-L-lysine amidohydrolase, no gene assigned.
- NADPH + H+ + delta1-Piperideine-2-carboxylate => NADP + L-Pipecolate in the cytosol. L-Pipecolate:NADP+ 2-oxidoreductase, no gene assigned.
- H2O + 5-Aminopentanamide => NH3 + 5-Aminopentanoate in the cytosol. 5-Aminopentanamide amidohydrolase, no gene assigned.
- 2-Oxoglutarate + N6-Acetyl-L-lysine <=> L-Glutamate + 2-Oxo-6-acetamidocaproate in the cytosol. N6-Acetyl-L-lysine:2-oxoglutarate aminotransferase, no gene assigned.
- H2O + NAD + Saccharopine <=> NADH + L-Glutamate + H+ + Allysine in the cytosol. N6-(L-1,3-Dicarboxypropyl)-L-lysine:NAD+ oxidoreductase, no gene assigned.
- NADH + CO2 + H+ + 5-Acetamidopentanoate <=> H2O + NAD + 2-Oxo-6-acetamidocaproate in the cytosol. rxn02893, no gene assigned.
- btcoa + acac <=> but + aacoa in the cytosol. Butanoyl-CoA:acetoacetate CoA-transferase, no gene assigned.
- H2O + NAD + 2,5-Diaminohexanoate <=> NADH + NH3 + H+ + 2-Amino-5-oxohexanoate in the cytosol. 2,5-Diaminohexanoate:NAD+ oxidoreductase (deaminating), no gene assigned.

Subsystem: Lysine degradation